NAD metabolism in Prevotella oulorum F0390
Subsystem of AGORA2 Prevotella oulorum F0390, a genome-scale metabolic model of Prevotella oulorum F0390, version 2.01. It holds 11 reactions and 11 genes.
Reactions are grouped by the subsystem they have in other AGORA2 strains.

1. NAD Kinase (NADK), EC 2.7.1.23
   ATP + NAD+ => ADP + H+ + NADP+  (cytoplasm)
   Genes: HMPREF9431_RS11035
   Rhea 18632; KEGG R00104; MetaNetX MNXR101882

2. NAD kinase (dTTP) (NADK2), EC 2.7.1.23
   dTTP + NAD+ => dTDP + H+ + NADP+  (cytoplasm)
   Genes: HMPREF9431_RS11035
   MetaNetX MNXR94325

3. Purine-Nucleoside Phosphorylase (PNP), EC 2.4.2.-, 2.4.2.1
   phosphate + N-Ribosylnicotinamide <=> H+ + Nicotinamide + alpha-D-Ribose 1-phosphate  (cytoplasm)
   Genes: HMPREF9431_RS02020 or HMPREF9431_RS03450
   KEGG R02294; MetaNetX MNXR103048

4. nucleotide phosphatase (NP1_r), EC 2.4.2.1
   H+ + Nicotinate + alpha-D-Ribose 1-phosphate <=> Nicotinate D-ribonucleoside + phosphate  (cytoplasm)
   Genes: HMPREF9431_RS02020 or HMPREF9431_RS03450
   MetaNetX MNXR3856

5. Nicotinate D-Ribonucleoside Kinase (NICRNS), EC 2.7.1.173
   ATP + Nicotinate D-ribonucleoside => ADP + H+ + Nicotinate D-ribonucleotide  (cytoplasm)
   Rhea 25571; KEGG R03347; MetaNetX MNXR101960

6. Nicotinate-Nucleotide Adenylyltransferase (NNATr), EC 2.7.7.1, 2.7.7.18
   ATP + H+ + Nicotinate D-ribonucleotide => Deamino-NAD+ + Diphosphate  (cytoplasm)
   Genes: nadD [HMPREF9431_RS08680]
   Rhea 22863; KEGG R03005; MetaNetX MNXR101978

7. NAD synthase (nh3) (NADS1), EC 6.3.1.5, 6.3.5.1
   ATP + Deamino-NAD+ + Ammonium => AMP + H+ + NAD+ + Diphosphate  (cytoplasm)
   Genes: HMPREF9431_RS03035
   Rhea 21191; KEGG R00189; MetaNetX MNXR101897

8. NAD Synthase (Glutamine-Hydrolysing) (NADS2), EC 6.3.5.1
   ATP + Deamino-NAD+ + L-glutamine + H2O => AMP + L-glutamate + H+ + NAD+ + Diphosphate  (cytoplasm)
   Genes: HMPREF9431_RS03035
   Rhea 24387; KEGG R00257; MetaNetX MNXR97678

9. Nicotinate-nucleotide dimethylbenzimidazole phosphoribosyltransferase (NNDMBRT), EC 2.4.2.21
   5,6-Dimethylbenzimidazole + Nicotinate D-ribonucleotide => N1-(5-Phospho-alpha-D-ribosyl)-5,6-dimethylbenzimidazole + H+ + Nicotinate  (cytoplasm)
   Genes: cobT [HMPREF9431_RS04400]
   MetaNetX MNXR3837

10. NAPRTase (NAPRT), EC 2.4.2.11
   H+ + Nicotinate + 5-Phospho-alpha-D-ribose 1-diphosphate => Nicotinate D-ribonucleotide + Diphosphate  (cytoplasm)
   Genes: pncB [HMPREF9431_RS10010]
   MetaNetX MNXR101910

11. Nicotinate D-Ribonucleotide Phosphohydrolase (NT5C), EC 3.1.3.-, 3.1.3.5
   H2O + Nicotinate D-ribonucleotide => Nicotinate D-ribonucleoside + phosphate  (cytoplasm)
   Genes: HMPREF9431_RS02350 or HMPREF9431_RS01490 or HMPREF9431_RS06360 or HMPREF9431_RS06365
   Rhea 30938; KEGG R03346; MetaNetX MNXR102027